m9-EX_glyc_e:5.0Context_Model (extrevaro/e-merlin), a genome-scale metabolic model of Escherichia coli str. K-12 substr. MG1655: subsystems with one or two reactions
The model file names no subsystems; reactions are grouped by the subsystem or pathway that their identifiers have in BiGG, VMH, KEGG or MetaCyc, so a group may be only a fragment of its pathway.

Benzoate degradation
- Coenzyme A + 3-Oxoadipyl-CoA → Acetyl-CoA + Succinyl-CoA in the cytosol. 3-oxoadipyl-CoA thiolase (EC 2.3.1.16, 2.3.1.174), encoded by paaJ.

Sulfite metabolism
- Hydrogen cyanide + Thiosulfate → H+ + Thiocyanate + Sulfite in the cytosol. Cyanide sulfurtransferase (EC 2.8.1.1), encoded by glpE.

Iron uptake and metabolism
- 2 Flavodoxin semi oxidized + Nicotinamide adenine dinucleotide phosphate - reduced → 2 Flavodoxin reduced + H+ + Nicotinamide adenine dinucleotide phosphate in the cytosol. Flavodoxin reductase (NADPH), encoded by (fldA and fpr) or (fldB and fpr).

Glutamate metabolism
- ATP C10H12N5O13P3 + L-Glutamate + Ammonium → ADP C10H12N5O10P2 + L-Glutamine + H+ + Phosphate in the cytosol. Glutamine synthetase (EC 6.3.1.2), encoded by puuA or glnA.
- L-Glutamate + H2O + Nicotinamide adenine dinucleotide phosphate ⇌ 2-Oxoglutarate + H+ + Nicotinamide adenine dinucleotide phosphate - reduced + Ammonium in the cytosol. Glutamate dehydrogenase (NADP) (EC 1.4.1.13, 1.4.1.3, 1.4.1.4), encoded by gdhA.

Glyoxylate Metabolism
- ATP C10H12N5O13P3 + (R)-Glycerate → 3-Phospho-D-glycerate + ADP C10H12N5O10P2 + H+ in the cytosol. Glycerate kinase (EC 2.7.1.31), encoded by glxK.

Butanoate metabolism
- CO2 + H2O ⇌ H+ + Bicarbonate in the cytosol. HCO3 equilibration reaction (EC 4.2.1.1), encoded by can or cynT.